Propanoate metabolism - Burkholderia mallei 2000031063
KEGG pathway bmai00640
Organism: Burkholderia mallei 2000031063 (Prokaryotes > Bacteria > Betaproteobacteria > Burkholderia)
The steps and any description are KEGG's general ones. This genome's genes are matched to them by orthology.
Class: Metabolism > Carbohydrate metabolism

## Methylcitrate cycle (module M00982, complete in this genome)
1) Oxaloacetate + Propanoyl-CoA <=> 2-Methylcitrate. 2-Methylcitrate + CoA <=> Propanoyl-CoA + Oxaloacetate + H2O (R00931, EC 2.3.3.5). Catalysed by 2-methylcitrate synthase: DM57_06680.
2) 2-Methylcitrate => 2-Methyl-trans-aconitate. 2-Methylcitrate <=> 2-Methyl-trans-aconitate + H2O (R11263, EC 4.2.1.117). Catalysed by 2-methylcitrate dehydratase (2-methyl-trans-aconitate forming): DM57_06685.
3) 2-Methyl-trans-aconitate <=> (Z)-But-2-ene-1,2,3-tricarboxylate (R11264, EC 5.3.3.-). Catalysed by 2-methylaconitate isomerase: DM57_06690.
* Alternative to steps 2-3: 2-Methylcitrate => (Z)-But-2-ene-1,2,3-tricarboxylate. 2-Methylcitrate <=> (Z)-But-2-ene-1,2,3-tricarboxylate + H2O (R04424, EC 4.2.1.79). Catalysed by 2-methylcitrate dehydratase: DM57_06295, prpD (DM57_07225).
4) (Z)-But-2-ene-1,2,3-tricarboxylate <=> (2S,3R)-3-Hydroxybutane-1,2,3-tricarboxylate. (2S,3R)-3-Hydroxybutane-1,2,3-tricarboxylate <=> (Z)-But-2-ene-1,2,3-tricarboxylate + H2O (R04425, EC 4.2.1.99). Catalysed by aconitate hydratase A / 2-methylisocitrate dehydratase: acnA (DM57_07220).
5) (2S,3R)-3-Hydroxybutane-1,2,3-tricarboxylate <=> Succinate. (2S,3R)-3-Hydroxybutane-1,2,3-tricarboxylate <=> Pyruvate + Succinate (R00409, EC 4.1.3.30). Catalysed by isocitrate/methylisocitrate lyase: DM57_412; methylisocitrate lyase: prpB (DM57_06675).
6) Succinate => Fumarate. Quinone + Succinate <=> Hydroquinone + Fumarate (R02164, EC 1.3.5.1). Catalysed by succinate dehydrogenase flavoprotein subunit: DM57_07260; succinate dehydrogenase iron-sulfur subunit: sdhB (DM57_06100), sdhB (DM57_07265); succinate dehydrogenase cytochrome b subunit: DM57_07250; succinate dehydrogenase membrane anchor subunit: DM57_07255.
7) Fumarate => (S)-Malate. (S)-Malate <=> Fumarate + H2O (R01082, EC 4.2.1.2). Catalysed by fumarate hydratase, class I: DM57_07030; fumarate hydratase, class II: DM57_2518.
8) (S)-Malate => Oxaloacetate. (S)-Malate + NAD+ <=> Oxaloacetate + NADH + H+ (R00342, EC 1.1.1.37). Catalysed by malate dehydrogenase: DM57_07240.

## Further reactions
* Propenoyl-CoA <=> 3-Hydroxypropionyl-CoA. 3-Hydroxypropionyl-CoA <=> Propenoyl-CoA + H2O (R03045, EC 4.2.1.17). Catalysed by enoyl-CoA hydratase: DM57_12795.
* 3-Oxopropanoate => Acetyl-CoA. 3-Oxopropanoate + CoA + NAD+ <=> Acetyl-CoA + CO2 + NADH + H+ (R00705, EC 1.2.1.18, 1.2.1.27). Catalysed by malonate-semialdehyde dehydrogenase (acetylating) / methylmalonate-semialdehyde dehydrogenase: DM57_10150, DM57_1722.
* 3-Oxopropanoate => Acetyl-CoA. 3-Oxopropanoate + CoA + NADP+ <=> Acetyl-CoA + CO2 + NADPH + H+ (R00706, EC 1.2.1.18). Catalysed by malonate-semialdehyde dehydrogenase (acetylating) / methylmalonate-semialdehyde dehydrogenase: DM57_10150, DM57_1722.
* Propanoyl-CoA <=> Propionyladenylate. Propionyladenylate + CoA <=> AMP + Propanoyl-CoA (R00926, EC 6.2.1.1). Catalysed by acetyl-CoA synthetase: DM57_07045, DM57_2872.
* Propionyladenylate <=> Propanoate. ATP + Propanoate <=> Diphosphate + Propionyladenylate (R01354, EC 6.2.1.1). Catalysed by acetyl-CoA synthetase: DM57_07045, DM57_2872.
* Propanoyl phosphate <=> Propanoyl-CoA. Propanoyl-CoA + Orthophosphate <=> Propanoyl phosphate + CoA (R00921, EC 2.3.1.8). Catalysed by phosphate acetyltransferase: DM57_05565.
* Thiamin diphosphate + 2-Oxobutanoate => 2-(alpha-Hydroxypropyl)thiamine diphosphate. 2-Oxobutanoate + Thiamin diphosphate <=> 2-(alpha-Hydroxypropyl)thiamine diphosphate + CO2 (R10996, EC 1.2.4.4). Catalysed by 2-oxoisovalerate dehydrogenase E1 component subunit alpha: DM57_06035; 2-oxoisovalerate dehydrogenase E1 component subunit beta: DM57_06040.
* 2-(alpha-Hydroxypropyl)thiamine diphosphate + Enzyme N6-(lipoyl)lysine <=> Enzyme N6-(S-propyldihydrolipoyl)lysine + Thiamin diphosphate (R10997, EC 1.2.4.4). Catalysed by 2-oxoisovalerate dehydrogenase E1 component subunit alpha: DM57_06035; 2-oxoisovalerate dehydrogenase E1 component subunit beta: DM57_06040.
* Enzyme N6-(S-propyldihydrolipoyl)lysine => Enzyme N6-(dihydrolipoyl)lysine + Propanoyl-CoA. Propanoyl-CoA + Enzyme N6-(dihydrolipoyl)lysine <=> CoA + Enzyme N6-(S-propyldihydrolipoyl)lysine (R10998, EC 2.3.1.168). Catalysed by 2-oxoisovalerate dehydrogenase E2 component (dihydrolipoyl transacylase): DM57_06045.
* Enzyme N6-(dihydrolipoyl)lysine => Enzyme N6-(lipoyl)lysine. Enzyme N6-(dihydrolipoyl)lysine + NAD+ <=> Enzyme N6-(lipoyl)lysine + NADH + H+ (R07618, EC 1.8.1.4). Catalysed by dihydrolipoyl dehydrogenase: DM57_06050, DM57_161, DM57_533.
* Propanoate <=> Propanoyl phosphate. ATP + Propanoate <=> ADP + Propanoyl phosphate (R01353, EC 2.7.2.1). Catalysed by acetate kinase: DM57_05560.
* 3-Oxopropanoate <=> beta-Alanine. L-Alanine + 3-Oxopropanoate <=> Pyruvate + beta-Alanine (R00907, EC 2.6.1.18). Catalysed by beta-alanine--pyruvate transaminase: DM57_10145, DM57_952.
* beta-Alanine <=> 3-Oxopropanoate. beta-Alanine + 2-Oxoglutarate <=> 3-Oxopropanoate + L-Glutamate (R00908, EC 2.6.1.19). Catalysed by 4-aminobutyrate aminotransferase: DM57_08470.
* Acetyl-CoA => Malonyl-CoA. ATP + Acetyl-CoA + HCO3- <=> ADP + Orthophosphate + Malonyl-CoA (R00742, EC 6.4.1.2). Catalysed by acetyl-CoA carboxylase, biotin carboxylase subunit: DM57_06620, DM57_1272; acetyl-CoA carboxylase carboxyl transferase subunit alpha: DM57_470; acetyl-CoA carboxylase carboxyl transferase subunit beta: DM57_07395; acetyl-CoA carboxylase biotin carboxyl carrier protein: DM57_06625, DM57_1271.
* (S)-Methylmalonate semialdehyde => Propanoyl-CoA. (S)-Methylmalonate semialdehyde + CoA + NAD+ <=> Propanoyl-CoA + CO2 + NADH + H+ (R00935, EC 1.2.1.27). Catalysed by malonate-semialdehyde dehydrogenase (acetylating) / methylmalonate-semialdehyde dehydrogenase: DM57_10150, DM57_1722.
* Succinate <=> Succinyl-CoA. ATP + Succinate + CoA <=> ADP + Orthophosphate + Succinyl-CoA (R00405, EC 6.2.1.5). Catalysed by succinyl-CoA synthetase alpha subunit: DM57_2300; succinyl-CoA synthetase beta subunit: sucC (DM57_2301).
* Glycerone phosphate => Methylglyoxal. Glycerone phosphate <=> Methylglyoxal + Orthophosphate (R01016, EC 4.2.3.3). Catalysed by methylglyoxal synthase: DM57_683.
* Methylglyoxal => Hydroxyacetone. Methylglyoxal + NADPH + H+ <=> Hydroxyacetone + NADP+ (R02528, EC 1.1.1.-). Catalysed by NADP-dependent alcohol dehydrogenase: DM57_11180.

## Modules complete in this genome
* Methylcitrate cycle (M00982)
